Transport of unknown mechanism in Plasmodium knowlesi strain H
Subsystem of Plasmodium knowlesi strain H_GCF_000006355.2.faa (wupeng1998/PEAR), a genome-scale metabolic model of Plasmodium knowlesi strain H. It holds 3 reactions.
The model file names no subsystems; reactions are grouped by the subsystem or pathway that their identifiers have in BiGG, VMH, KEGG or MetaCyc, so a group may be only a fragment of its pathway.

Boundary reactions, cytosol, both ways: 4-Aminobenzoate.
Boundary reactions, extracellular space, both ways: Fumarate; Thiamin.